Nitrogen metabolism in Blautia obeum
Subsystem of Ruminococcus_obeum (ChildrenGutMicrobialGEMs), a genome-scale metabolic model of Blautia obeum. It holds 5 reactions.

reaction | equation | compartment | EC | gene rule | PMID
rxn05064: carbamate hydro-lyase | 2 H+ + Carbamate ⇌ CO2 + NH3 | cyrosol | 3.5.1.110 | unknown gene | -
rxn03978: ammonia:ferricytochrome-c oxidoreductase | 2 H2O + NH3 + 6 Cytochrome c3+ → 8 H+ + 6 Cytochrome c2+ + Nitrite | cyrosol | 1.7.2.2 | unknown gene | -
rxn05893: Ammonia:ferredoxin oxidoreductase | 8 H+ + 6 Reducedferredoxin + Nitrite → 2 H2O + NH3 + 6 Oxidizedferredoxin | cyrosol | 1.7.7.1 | unknown gene | -
rxn06874: reduced ferredoxin:dinitrogen oxidoreductase (ATP-hydrolysing) | 6 H+ + 16 ADP + 16 Phosphate + 2 NH3 + 8 Oxidizedferredoxin + H2 → 16 ATP + 16 H2O + 8 Reducedferredoxin + N2 | cyrosol | 1.18.6.1 | unknown gene | -
rxn01806: Nitrous-oxide:(acceptor) oxidoreductase (NO-forming) | H2O + NAD + Nitrous oxide → 2 H+ + NADH + 2 NO | cyrosol | 1.7.1.14 | unknown gene | -